One subsystem of AGORA2 Acinetobacter baumannii AB405E4, a genome-scale metabolic model of Acinetobacter baumannii AB405E4, version 2.01: 4 reactions and 2 genes.

reaction | equation | compartment | EC | gene rule | PMID
salicylate,NADH:oxygen oxidoreductase | 4-Hydroxymethylsalicylate + 2 H+ + NADH + O2 => 4-Hydroxymethylcatechol + CO2 + H2O + NAD+ | cytosol | 1.14.13.1 | B822_RS0102295 | -
salicylate,NADH:oxygen oxidoreductase | 2 H+ + m-Cresotic acid + NADH + O2 => 4-Methylcatechol + CO2 + H2O + NAD+ | cytosol | 1.14.13.1 | B822_RS0102295 | -
Acetyl-CoA:acetoacetyl-CoA transferase, alpha subunit (EC 2.8.3.8) | Naphthyl-2-methyl-succinic acid + Succinyl-CoA <=> Naphthyl-2-methyl-succinyl-CoA + Succinate | cytosol | 2.8.3.- | unknown gene and B822_RS0112365 | -
salicylate,NADH:oxygen oxidoreductase | 3-Methylsalicylate + 2 H+ + NADH + O2 => 3-Methylcatechol + CO2 + H2O + NAD+ | cytosol | 1.14.13.1 | B822_RS0102295 | -

Subsystem: Naphthalene degradation